3,8-divinyl-chlorophyllide a biosynthesis III (aerobic, light independent) in an organism or community that the file does not name
Subsystem of ec042 (PaulineGHG/aucomana), a genome-scale metabolic model of an organism or community that the file does not name. It holds 5 reactions and 11 genes.

reaction | equation | compartment | EC | gene rule | PMID
uroporphyrinogen decarboxylase | uroporphyrinogen-III + 4 H+ → coproporphyrinogen III + 4 CO2 | cytosol | - | EC042_4364 | -
putative oxygen independent coproporphyrinogen III oxidase | coproporphyrinogen III + 2 H+ + dioxygen → protoporphyrinogen IX + 2 CO2 + 2 H2O | cytosol | - | (EC042_4240) or (EC042_2644) or (EC042_3797) or (EC042_3162) | -
protoporphyrinogen oxidase | 3 dioxygen + protoporphyrinogen IX → 3 hydrogen peroxide + protoporphyrin IX | cytosol | - | (EC042_4177) or (EC042_4228) | -
Putative magnesium chelatase | protoporphyrin IX + ATP + Mg2+ + H2O → 3 H+ + Mg-protoporphyrin + phosphate + ADP | cytosol | - | (EC042_2514) or (EC042_1431) or (EC042_4145) | -
S-adenosyl-L-methionine:magnesium-protoporphyrin-IX | S-adenosyl-L-methionine + Mg-protoporphyrin → S-adenosyl-L-homocysteine + magnesium-protoporphyrin IX 13-monomethyl ester | cytosol | - | EC042_1012 | -